Heme synthesis in Enterococcus faecalis B1249
Subsystem of AGORA2 Enterococcus faecalis B1249, a genome-scale metabolic model of Enterococcus faecalis B1249, version 2.01. It holds 7 reactions and 2 genes.

1. Ferrochelatase, Cytosol (FCLTc)
   Fe2+ + Protoporphyrin -> 2 H+ + Protoheme  (cytosol)
   Genes: SO3_RS15925

2. glutamate-1-semialdehyde aminotransferase (G1SAT), EC 5.4.3.8
   L-Glutamate 1-semialdehyde <-> 5-Amino-4-oxopentanoate  (cytosol)

3. Porphobilinogen Synthase (PPBNGS), EC 4.2.1.24
   2 5-Amino-4-oxopentanoate -> 2 H2O + H+ + Porphobilinogen  (cytosol)

4. Hydroxymethylbilane Synthase (HMBS), EC 2.5.1.61, 4.3.1.8
   H2O + 4 Porphobilinogen -> Hydroxymethylbilane + 4 Ammonium  (cytosol)

5. Uroporphyrinogen-Iii Synthase (UPP3S), EC 4.2.1.75
   Hydroxymethylbilane -> H2O + Uroporphyrinogen III  (cytosol)

6. Uroporphyrinogen Decarboxylase (Uroporphyrinogen Iii) (UPPDC1), EC 4.1.1.37
   4 H+ + Uroporphyrinogen III -> 4 CO2 + Coproporphyrinogen III  (cytosol)

7. Coproporphyrinogen Oxidase (O2 Required) (CPPPGO), EC 1.3.3.3
   Coproporphyrinogen III + 2 H+ + O2 -> 2 CO2 + 2 H2O + Protoporphyrinogen IX  (cytosol)
   Genes: SO3_RS12665